One subsystem of model_spneumoniaeR6 (BioSystemsUM/BioISO), a genome-scale metabolic model of an organism or community that the file does not name: 14 reactions and 8 genes.

1. (2R,3S)-3-Isopropylmalate+NAD+=>(2S)-2-Isopropyl-3-oxosuccinate+NADH+H+, EC 1.1.1.85
   (2R,3S)-3-Isopropylmalate + NAD+ => NADH + (2S)-2-Isopropyl-3-oxosuccinate + H+  (cytoplasmic)
   Genes: leuB [spr1135]
   KEGG R04426

2. (2S)-2-Isopropyl-3-oxosuccinate=>4-Methyl-2-oxopentanoate+CO2, EC 1.1.1.85
   (2S)-2-Isopropyl-3-oxosuccinate => 4-Methyl-2-oxopentanoate + CO2  (cytoplasmic)
   Genes: leuB [spr1135] or spr1140
   KEGG R01652

3. 4-Methyl-2-oxopentanoate+L-Glutamate=>L-Leucine+2-Oxoglutarate, EC 2.6.1.42, 2.6.1.6
   4-Methyl-2-oxopentanoate + L-Glutamate => 2-Oxoglutarate + L-Leucine  (cytoplasmic)
   Genes: ilvE [spr0758]
   KEGG R01090

4. (R)-2,3-Dihydroxy-3-methylpentanoate+NADP+<=>(R)-3-Hydroxy-3-methyl-2-oxopentanoate+NADPH+H+, EC 1.1.1.86
   NADP+ + (R)-2,3-Dihydroxy-3-methylpentanoate <=> H+ + NADPH + (R)-3-Hydroxy-3-methyl-2-oxopentanoate  (cytoplasmic)
   Genes: ilvC [spr0403]
   KEGG R05068

5. (S)-2-Aceto-2-hydroxybutanoate<=>(R)-3-Hydroxy-3-methyl-2-oxopentanoate, EC 1.1.1.86, 5.4.99.3
   (S)-2-Aceto-2-hydroxybutanoate <=> (R)-3-Hydroxy-3-methyl-2-oxopentanoate  (cytoplasmic)
   Genes: ilvC [spr0403]
   KEGG R05069

6. (R)-2,3-Dihydroxy-3-methylpentanoate=>(S)-3-Methyl-2-oxopentanoicacid+H2O, EC 4.2.1.9
   (R)-2,3-Dihydroxy-3-methylpentanoate => H2O + (S)-3-Methyl-2-oxopentanoic acid  (cytoplasmic)
   Genes: ilvD [spr1935]
   KEGG R05070

7. (S)-3-Methyl-2-oxopentanoicacid+L-Glutamate=>L-Isoleucine+2-Oxoglutarate, EC 2.6.1.42
   (S)-3-Methyl-2-oxopentanoic acid + L-Glutamate => 2-Oxoglutarate + L-Isoleucine  (cytoplasmic)
   Genes: ilvE [spr0758]
   KEGG R02199

8. L-Threonine=>2-Oxobutanoate+NH3, EC 4.3.1.19
   L-Threonine => NH3 + 2-Oxobutanoate  (cytoplasmic)
   Genes: ilvA [spr0406]
   KEGG R00996

9. Pyruvate+2-Oxobutanoate=>(S)-2-Aceto-2-hydroxybutanoate+CO2, EC 2.2.1.6
   Pyruvate + 2-Oxobutanoate => (S)-2-Aceto-2-hydroxybutanoate + CO2  (cytoplasmic)
   Genes: ilvB [spr0401] and ilvH [spr0402]
   KEGG R08648

10. 2Pyruvate=>(S)-2-Acetolactate+CO2, EC 2.2.1.6
   2 Pyruvate => (S)-2-Acetolactate + CO2  (cytoplasmic)
   Genes: ilvB [spr0401] and ilvH [spr0402]
   KEGG R00226

11. (S)-2-Acetolactate=>3-Hydroxy-3-methyl-2-oxobutanoicacid, EC 1.1.1.86, 5.4.99.3
   (S)-2-Acetolactate => 3-Hydroxy-3-methyl-2-oxobutanoic acid  (cytoplasmic)
   Genes: ilvC [spr0403]
   KEGG R05071

12. 3-Hydroxy-3-methyl-2-oxobutanoicacid+NADPH+H+=>(R)-2,3-Dihydroxy-3-methylbutanoate+NADP+, EC 1.1.1.86
   3-Hydroxy-3-methyl-2-oxobutanoic acid + H+ + NADPH => NADP+ + (R)-2,3-Dihydroxy-3-methylbutanoate  (cytoplasmic)
   Genes: ilvC [spr0403]
   KEGG R04440

13. (R)-2,3-Dihydroxy-3-methylbutanoate=>3-Methyl-2-oxobutanoicacid+H2O, EC 4.2.1.9
   (R)-2,3-Dihydroxy-3-methylbutanoate => H2O + 3-Methyl-2-oxobutanoic acid  (cytoplasmic)
   Genes: ilvD [spr1935]
   KEGG R04441

14. 3-Methyl-2-oxobutanoicacid+L-Glutamate=>L-Valine+2-Oxoglutarate, EC 2.6.1.42, 2.6.1.6
   3-Methyl-2-oxobutanoic acid + L-Glutamate => L-Valine + 2-Oxoglutarate  (cytoplasmic)
   Genes: ilvE [spr0758]
   KEGG R01214

Genes: leuB, spr1140, ilvC, ilvD, ilvA, ilvE, ilvB, ilvH

Subsystem: Valine, leucine and isoleucine biosynthesis